Dioxin degradation - Pandoraea pnomenusa DSM 16536
KEGG pathway ppnm00621
Organism: Pandoraea pnomenusa DSM 16536 (Prokaryotes > Bacteria > Betaproteobacteria > Pandoraea)
Genes are placed on KEGG's reference pathway by orthology. The organism may not use every step.
Class: Metabolism > Xenobiotics biodegradation and metabolism

[Reactions]
- 2-Hydroxy-2,4-pentadienoate => 4-Hydroxy-2-oxopentanoate. 2-Hydroxy-2,4-pentadienoate + H2O <=> 4-Hydroxy-2-oxopentanoate (R02601, EC 4.2.1.80). Catalysed by 2-keto-4-pentenoate hydratase: LV28_19225, LV28_20325.
- 4-Hydroxy-2-oxopentanoate => Pyruvate + Acetaldehyde. Acetaldehyde + Pyruvate <=> 4-Hydroxy-2-oxopentanoate (R00750, EC 4.1.3.39). Catalysed by 4-hydroxy 2-oxovalerate aldolase: LV28_21850.
- Acetaldehyde => Acetyl-CoA. Acetaldehyde + CoA + NAD+ <=> Acetyl-CoA + NADH + H+ (R00228, EC 1.2.1.10). Catalysed by acetaldehyde dehydrogenase: LV28_21845.
- 2-Hydroxymuconate <=> gamma-Oxalocrotonate (R03966, EC 5.3.2.6). Catalysed by 4-oxalocrotonate tautomerase: LV28_04875, LV28_05715, LV28_08710, LV28_20320.
- gamma-Oxalocrotonate => 2-Hydroxy-2,4-pentadienoate. gamma-Oxalocrotonate <=> 2-Hydroxy-2,4-pentadienoate + CO2 (R02602, EC 4.1.1.77). Catalysed by 2-oxo-3-hexenedioate decarboxylase: LV28_20330.
